Butanoate metabolism in an organism or community that the file does not name
Subsystem of GCF_001424045 (apachecolab/GEM-Generation-Pipeline), a genome-scale metabolic model of an organism or community that the file does not name. It holds 13 reactions and 16 genes.
The model file names no subsystems; reactions are grouped by the subsystem or pathway that their identifiers have in BiGG, VMH, KEGG or MetaCyc, so a group may be only a fragment of its pathway.

- (R)-3-Hydroxybutanoate + Nicotinamide adenine dinucleotide <-> Acetoacetate + H+ + Nicotinamide adenine dinucleotide - reduced in the cytosol. 3-HYDROXYBUTYRATE-DEHYDROGENASE-RXN (EC 1.1.1.30), encoded by WP_062591922.1 or WP_062594523.1. Rhea 20521, 20522; KEGG R01361; MetaNetX MNXR96232.
- R R 2 3 Butanediol + Nicotinamide adenine dinucleotide <-> R Acetoin + H+ + Nicotinamide adenine dinucleotide - reduced in the cytosol. R R  butanediol dehydrogenase (EC 1.1.1.4), encoded by WP_200943908.1. MetaNetX MNXR96327.
- R Acetoin + Nicotinamide adenine dinucleotide -> Diacetyl + H+ + Nicotinamide adenine dinucleotide - reduced in the cytosol. Acetoin dehydrogenase (EC 1.1.1.303), encoded by WP_062592017.1 or WP_062593930.1 or WP_062597158.1. Rhea 22900, 22901; KEGG R02855; MetaNetX MNXR95419.
- Diacetyl + Nicotinamide adenine dinucleotide - reduced + H+ -> R Acetoin + Nicotinamide adenine dinucleotide in the cytosol. ACTD_1, encoded by WP_062594962.1.
- R Acetoin + Nicotinamide adenine dinucleotide phosphate -> Diacetyl + H+ + Nicotinamide adenine dinucleotide phosphate - reduced in the cytosol. Acetoin dehydrogenase, encoded by WP_062592017.1 or WP_062597158.1. KEGG R02856; MetaNetX MNXR95421.
- Diacetyl + Nicotinamide adenine dinucleotide - reduced + H+ -> S-acetoin + Nicotinamide adenine dinucleotide in the cytosol. SAOR, encoded by WP_062594962.1.
- R Acetoin <-> S-acetoin in the cytosol. ARSR, no gene assigned.
- Butanal + H+ + Nicotinamide adenine dinucleotide - reduced <-> 1-Butanol + Nicotinamide adenine dinucleotide in the cytosol. Butanol synthase (EC 1.1.1.-), encoded by WP_062591922.1 or WP_062594840.1 or WP_062596901.1 or WP_062597252.1 or WP_082477021.1. Rhea 33199, 33200; KEGG R03544; MetaNetX MNXR95728.
- Butanal + H+ + Nicotinamide adenine dinucleotide phosphate - reduced -> 1-Butanol + Nicotinamide adenine dinucleotide phosphate in the cytosol. Butanol synthase (NADPH) (EC 1.1.1.-, 1.1.1.1, 1.1.1.188, 1.1.1.2, 1.1.1.21), no gene assigned. KEGG R03545; MetaNetX MNXR95729.
- CO2 + H2O <-> H+ + Bicarbonate in the cytosol. HCO3 equilibration reaction (EC 4.2.1.1), encoded by WP_062593600.1 or WP_082477161.1 (can also be spontaneous). Rhea 10748, 10749; KEGG R00132, R10092; MetaNetX MNXR100482.
- Hydroxymethylglutaryl CoA -> Acetoacetate + Acetyl-CoA in the cytosol. HMGL_2, encoded by WP_062594096.1 or WP_062594606.1.
- Crotonoyl-CoA + H+ + Nicotinamide adenine dinucleotide phosphate - reduced -> Butanoyl-CoA + Nicotinamide adenine dinucleotide phosphate in the cytosol. T2ECR, encoded by WP_062594508.1.
- 4 H+ + Vinylacetyl-CoA <-> Crotonyl-CoA in the cytosol. VACOAI_2, no gene assigned.